A KEGG organism pathway
Organism: Wolbachia endosymbiont of Cruorifilaria tuberocauda (Prokaryotes > Bacteria > Alphaproteobacteria > Wolbachia)
The steps and any description are KEGG's general ones. This genome's genes are matched to them by orthology.

[Genes]
  GOY13_03250: hypothetical protein [K12340]
  secD (GOY13_01750): protein translocase subunit SecD [K03072]
  secF (GOY13_02480): protein translocase subunit SecF [K03074]
  secE (GOY13_03055): preprotein translocase subunit SecE [K03073]
  secG (GOY13_02160): preprotein translocase subunit SecG [K03075]
  secY (GOY13_01415): preprotein translocase subunit SecY [K03076]
  yajC (GOY13_00710): preprotein translocase subunit YajC [K03210]
  yidC (GOY13_02485): membrane protein insertase YidC [K03217]
  secA (GOY13_01080): preprotein translocase subunit SecA [K03070; EC 7.4.2.8]
  ftsY (GOY13_01000): signal recognition particle-docking protein FtsY [K03110]
  secB (GOY13_02320): protein-export chaperone SecB [K03071]
  GOY13_00820: signal recognition particle protein [K03106; EC 3.6.5.4]
  tatA (GOY13_03360): twin-arginine translocase TatA/TatE family subunit [K03116]
  tatC (GOY13_02015): twin-arginine translocase subunit TatC [K03118]
  GOY13_00070: type IV secretion system protein VirB3 [K03198]
  GOY13_01210: P-type conjugative transfer protein VirB9 [K03204]
  virB9 (GOY13_02535): P-type conjugative transfer protein VirB9 [K03204]
  GOY13_00080: conjugal transfer protein TraH [K03201]
  GOY13_00085: conjugal transfer protein TrbL [K03201]
  GOY13_00090: conjugal transfer protein TrbL [K03201]
  GOY13_00095: conjugal transfer protein [K03201]
  GOY13_00725: conjugal transfer protein TraJ [K03203]
  GOY13_02540: type IV secretion system protein [K03203]
  GOY13_02530: type VI secretion protein [K03195]
  GOY13_00075: VirB4 family type IV secretion/conjugal transfer ATPase [K03199; EC 7.4.2.8]
  GOY13_01040: type VI secretion protein [K03199; EC 7.4.2.8]
  virB11 (GOY13_02525): P-type DNA transfer ATPase VirB11 [K03196; EC 7.4.2.8]
  GOY13_02520: TraM recognition domain-containing protein [K03205; EC 7.4.2.8]

This pathway is Bacterial secretion system - Wolbachia endosymbiont of Cruorifilaria tuberocauda.
KEGG pathway wet03070
Class: Environmental Information Processing > Membrane transport
